A KEGG organism pathway
Organism: Neogale vison (American mink) (Eukaryotes > Animals > Mammals > Carnivora) (part 11 of 15)
Derived from the reference map by orthology, which does not show that the pathway is active here.

## Further reactions
Estrone <=> Estrone 3-sulfate. 3'-Phosphoadenylyl sulfate + Estrone <=> Adenosine 3',5'-bisphosphate + Estrone 3-sulfate (R02350, EC 2.8.2.4). Catalysed by estrone sulfotransferase: 122890561.
Estrone <=> Estradiol-17beta. Estradiol-17beta + NAD+ <=> Estrone + NADH + H+ (R02352, EC 1.1.1.51, 1.1.1.62). Catalysed by 17beta-estradiol 17-dehydrogenase: HSD17B1 (122906189); aldo-keto reductase family 1 member C3: AKR1C4; 17beta-estradiol 17-dehydrogenase / very-long-chain 3-oxoacyl-CoA reductase: HSD17B12 (122912858); 17beta-estradiol 17-dehydrogenase / 3alpha(17beta)-hydroxysteroid dehydrogenase (NAD+): HSD17B2; 17beta-estradiol 17-dehydrogenase / all-trans-retinol dehydrogenase (NAD+) / 3alpha(17beta)-hydroxysteroid dehydrogenase (NAD+): HSD17B6; 17beta-estradiol 17-dehydrogenase / 3alpha(17beta)-hydroxysteroid dehydrogenase (NAD+) / 3-oxoacyl-[acyl-carrier protein] reductase alpha subunit: HSD17B8; 17beta-estradiol 17-dehydrogenase / 3beta-hydroxysteroid 3-dehydrogenase: HSD17B7.
Estradiol-17beta <=> 19-Oxotestosterone. 19-Oxotestosterone + Oxygen + [Reduced NADPH---hemoprotein reductase] <=> Estradiol-17beta + Formate + [Oxidized NADPH---hemoprotein reductase] + H2O (R03087, EC 1.14.14.14). Catalysed by aromatase: 122893076.
19-Oxotestosterone <=> 19-Hydroxytestosterone. 19-Hydroxytestosterone + [Reduced NADPH---hemoprotein reductase] + Oxygen <=> 19-Oxotestosterone + [Oxidized NADPH---hemoprotein reductase] + 2 H2O (R04761, EC 1.14.14.14). Catalysed by aromatase: 122893076.
19-Hydroxytestosterone <=> Testosterone. Testosterone + [Reduced NADPH---hemoprotein reductase] + Oxygen <=> 19-Hydroxytestosterone + [Oxidized NADPH---hemoprotein reductase] + H2O (R02501, EC 1.14.14.14). Catalysed by aromatase: 122893076.
Testosterone <=> Androstenediol. Testosterone + H+ + NADH <=> Androstenediol + NAD+ (R02499, EC 1.1.1.145, 5.3.3.1). Catalysed by 3beta-hydroxy-Delta5-steroid dehydrogenase / steroid Delta-isomerase: 122898812.
Androstenediol <=> Dehydroepiandrosterone. Androstenediol + NAD+ <=> Dehydroepiandrosterone + NADH + H+ (R03406, EC 1.1.1.51). Catalysed by aldo-keto reductase family 1 member C3: AKR1C4.
Androstenediol <=> Dehydroepiandrosterone. Androstenediol + NADP+ <=> Dehydroepiandrosterone + NADPH + H+ (R03407, EC 1.1.1.51). Catalysed by aldo-keto reductase family 1 member C3: AKR1C4.
Estradiol-17beta <=> Estriol. Estradiol-17beta + H+ + Oxygen + NADPH <=> Estriol + NADP+ + H2O (R03089, EC 1.14.14.1). Catalysed by cytochrome P450 family 1 subfamily A1: 122893452.
Estriol <=> 16alpha-Hydroxyestrone. Estriol + NAD+ <=> 16alpha-Hydroxyestrone + NADH + H+ (R04681, EC 1.1.1.62). Catalysed by 17beta-estradiol 17-dehydrogenase: HSD17B1; 17beta-estradiol 17-dehydrogenase / very-long-chain 3-oxoacyl-CoA reductase: HSD17B12; 17beta-estradiol 17-dehydrogenase / 3alpha(17beta)-hydroxysteroid dehydrogenase (NAD+): HSD17B2; 17beta-estradiol 17-dehydrogenase / all-trans-retinol dehydrogenase (NAD+) / 3alpha(17beta)-hydroxysteroid dehydrogenase (NAD+): HSD17B6; 17beta-estradiol 17-dehydrogenase / 3alpha(17beta)-hydroxysteroid dehydrogenase (NAD+) / 3-oxoacyl-[acyl-carrier protein] reductase alpha subunit: HSD17B8; 17beta-estradiol 17-dehydrogenase / 3beta-hydroxysteroid 3-dehydrogenase: HSD17B7.
Estriol <=> 16alpha-Hydroxyestrone. Estriol + NADP+ <=> 16alpha-Hydroxyestrone + NADPH + H+ (R04682, EC 1.1.1.62). Catalysed by 17beta-estradiol 17-dehydrogenase: HSD17B1; 17beta-estradiol 17-dehydrogenase / very-long-chain 3-oxoacyl-CoA reductase: HSD17B12; 17beta-estradiol 17-dehydrogenase / 3alpha(17beta)-hydroxysteroid dehydrogenase (NAD+): HSD17B2; 17beta-estradiol 17-dehydrogenase / all-trans-retinol dehydrogenase (NAD+) / 3alpha(17beta)-hydroxysteroid dehydrogenase (NAD+): HSD17B6; 17beta-estradiol 17-dehydrogenase / 3alpha(17beta)-hydroxysteroid dehydrogenase (NAD+) / 3-oxoacyl-[acyl-carrier protein] reductase alpha subunit: HSD17B8; 17beta-estradiol 17-dehydrogenase / 3beta-hydroxysteroid 3-dehydrogenase: HSD17B7.
Estrone <=> Estradiol-17beta. Estradiol-17beta + NADP+ <=> Estrone + NADPH + H+ (R02353, EC 1.1.1.51, 1.1.1.62). Catalysed by 17beta-estradiol 17-dehydrogenase: HSD17B1; aldo-keto reductase family 1 member C3: AKR1C4; 17beta-estradiol 17-dehydrogenase / very-long-chain 3-oxoacyl-CoA reductase: HSD17B12; 17beta-estradiol 17-dehydrogenase / 3alpha(17beta)-hydroxysteroid dehydrogenase (NAD+): HSD17B2; 17beta-estradiol 17-dehydrogenase / all-trans-retinol dehydrogenase (NAD+) / 3alpha(17beta)-hydroxysteroid dehydrogenase (NAD+): HSD17B6; 17beta-estradiol 17-dehydrogenase / 3alpha(17beta)-hydroxysteroid dehydrogenase (NAD+) / 3-oxoacyl-[acyl-carrier protein] reductase alpha subunit: HSD17B8; 17beta-estradiol 17-dehydrogenase / 3beta-hydroxysteroid 3-dehydrogenase: HSD17B7.
Estrone <=> 16alpha-Hydroxyestrone. Estrone + H+ + Oxygen + NADPH <=> 16alpha-Hydroxyestrone + NADP+ + H2O (R02356, EC 1.14.14.1). Catalysed by cytochrome P450 family 3 subfamily A: 122895350, 122895351, 122895359, 122895360.
Thymidine <=> dTMP. ATP + Thymidine <=> ADP + dTMP (R01567, EC 2.7.1.21). Catalysed by thymidine kinase: TK1 (122905939), TK2 (122911376).
dTMP <=> dTDP. dTDP + H2O <=> dTMP + Orthophosphate (R02092, EC 3.6.1.5). Catalysed by apyrase: ENTPD1, ENTPD3, ENTPD8.
dTDP <=> dTTP. dTTP + H2O <=> dTDP + Orthophosphate (R02095, EC 3.6.1.5). Catalysed by apyrase: ENTPD1, ENTPD3, ENTPD8.
dTTP <=> dTMP. dTTP + H2O <=> dTMP + Diphosphate (R11323, EC 3.6.1.9, 3.6.1.-). Catalysed by ectonucleotide pyrophosphatase/phosphodiesterase family member 1/3: ENPP1, ENPP3; putative bifunctional nucleoside triphosphate pyrophosphatase / methyltransferase: ASMTL.
Thymidine <=> dTMP. dTMP + H2O <=> Thymidine + Orthophosphate (R01569, EC 3.1.3.5, 3.1.3.89). Catalysed by 5'-nucleotidase: NT5C1A, NT5C2, NT5C, NT5M, NT5C1B; 5'-deoxynucleotidase: HDDC2; 5'-nucleotidase: NT5E.
iGb3-Cer + UDP-N-acetyl-D-galactosamine <=> iGb4-Cer. UDP-N-acetyl-D-galactosamine + iGb3-Cer <=> UDP + iGb4-Cer (R11321, EC 2.4.1.79). Catalysed by galactosylgalactosylglucosylceramide beta-D-acetylgalactosaminyltransferase: B3GALNT1.
iGb4-Cer + UDP-N-acetyl-D-galactosamine <=> (Gal)2 (GalNAc)2 (Glc)1 (Cer)1. UDP-N-acetyl-D-galactosamine + iGb4-Cer <=> UDP + G02977 (R11322, EC 2.4.1.88). Catalysed by globoside alpha-N-acetylgalactosaminyltransferase: GBGT1 (122917135).
Thomsen-Friedenreich antigen <=> Sialyl T antigen. CMP-N-acetylneuraminate + Thomsen-Friedenreich antigen <=> CMP + Sialyl T antigen (R05913, EC 2.4.3.4). Catalysed by beta-galactoside alpha-2,3-sialyltransferase (sialyltransferase 4A): ST3GAL1 (122904284); beta-galactoside alpha-2,3-sialyltransferase (sialyltransferase 4B): ST3GAL2 (122911254).
Sialyl T antigen <=> (Gal)1 (GalNAc)1 (Neu5Ac)2 (Ser/Thr)1. CMP-N-acetylneuraminate + Sialyl T antigen <=> CMP + G00027 (R05914, EC 2.4.3.3, 2.4.3.7). Catalysed by N-acetylgalactosaminide alpha-2,6-sialyltransferase (sialyltransferase 7C): ST6GALNAC3 (122900102); N-acetylgalactosaminide alpha-2,6-sialyltransferase (sialyltransferase 7D): ST6GALNAC4 (122917221); alpha-N-acetylgalactosaminide alpha-2,6-sialyltransferase (sialyltransferase 7A): ST6GALNAC1 (122907527); alpha-N-acetylgalactosaminide alpha-2,6-sialyltransferase (sialyltransferase 7B): ST6GALNAC2 (122905953).
(GalNAc)1 (GlcNAc)1 (Ser/Thr)1 <=> (Gal)1 (GalNAc)1 (GlcNAc)1 (Ser/Thr)1. UDP-D-galactose + G00031 <=> UDP + G00032 (R07628, EC 2.4.1.-). Catalysed by beta-1,4-galactosyltransferase 5: B4GALT5.
Biotin <=> Biotinyl-5'-AMP. ATP + Biotin <=> Diphosphate + Biotinyl-5'-AMP (R01074, EC 6.3.4.10, 6.3.4.11, 6.3.4.15, 6.3.4.9). Catalysed by biotin---protein ligase: HLCS (122908298).
Biotinyl-5'-AMP <=> Holo-[carboxylase]. Biotinyl-5'-AMP + Apo-[carboxylase] <=> AMP + Holo-[carboxylase] (R05145, EC 6.3.4.10, 6.3.4.11, 6.3.4.15, 6.3.4.9). Catalysed by biotin---protein ligase: HLCS.
HCO3- <=> CO2. HCO3- + H+ <=> CO2 + H2O (R10092, EC 4.2.1.1). Catalysed by carbonic anhydrase: CA12 (122894340), 122896836, 122896868, 122897103, CA6 (122898571), 122900449, 122900452, 122902001, CA3 (122904471), CA13 (122904472), CA8 (122904573), CA1 (122905561), CA5A (122911105), CA7 (122913764), CA9 (122917483); carbonic anhydrase 2: CA2 (122904470); carbonic anhydrase 4: CA4 (122906491).
Starch <=> alpha-D-Glucose. Starch + H2O <=> D-Glucose + Starch (R01790, EC 3.2.1.3). Catalysed by maltase-glucoamylase: 122905146, MGAM.
Starch <=> Dextrin. Starch <=> Dextrin + Maltose (R02112, EC 3.2.1.1). Catalysed by alpha-amylase: 122900257.
Maltodextrin <=> Maltose. Maltodextrin + H2O <=> Maltose (R11262, EC 3.2.1.1). Catalysed by alpha-amylase: 122900257.
Maltose <=> D-Glucose. Maltose + H2O <=> 2 D-Glucose (R00028, EC 3.2.1.20). Catalysed by maltase-glucoamylase: 122905146, MGAM; lysosomal alpha-glucosidase: GAA; neutral alpha-glucosidase C: GANC.
S-Adenosyl-L-homocysteine <=> S-Adenosyl-L-methionine. S-Adenosyl-L-methionine + Glycine <=> S-Adenosyl-L-homocysteine + Sarcosine (R00367, EC 2.1.1.20). Catalysed by glycine N-methyltransferase: GNMT (122908333).
6-Pyruvoyltetrahydropterin <=> 6-Lactoyl-5,6,7,8-tetrahydropterin. 6-Lactoyl-5,6,7,8-tetrahydropterin + NADP+ <=> 6-Pyruvoyltetrahydropterin + NADPH + H+ (R04285, EC 1.1.1.184, 1.1.1.21). Catalysed by aldehyde reductase: 122905087; carbonyl reductase 1: 122908308, 122908309, 122908310.
6-Lactoyl-5,6,7,8-tetrahydropterin <=> Tetrahydrobiopterin. Tetrahydrobiopterin + NADP+ <=> 6-Lactoyl-5,6,7,8-tetrahydropterin + NADPH + H+ (R01813, EC 1.1.1.153). Catalysed by sepiapterin reductase: SPR.
Tetrahydrobiopterin <=> Dihydrobiopterin. Dihydrobiopterin + NADH + H+ <=> Tetrahydrobiopterin + NAD+ (R01793, EC 1.5.1.34). Catalysed by dihydropteridine reductase: QDPR (122890439).
7,8-Dihydrobiopterin <=> Sepiapterin. 7,8-Dihydrobiopterin + NADP+ <=> Sepiapterin + NADPH + H+ (R02975, EC 1.1.1.153, 1.1.1.184). Catalysed by sepiapterin reductase: SPR; carbonyl reductase 1: 122908308, 122908309, 122908310.
Tetrahydrobiopterin <=> Dihydrobiopterin. Dihydrobiopterin + NADPH + H+ <=> Tetrahydrobiopterin + NADP+ (R01794, EC 1.5.1.34). Catalysed by dihydropteridine reductase: QDPR.
Tetrahydrobiopterin <=> 4a-Hydroxytetrahydrobiopterin. L-Phenylalanine + Tetrahydrobiopterin + Oxygen <=> L-Tyrosine + 4a-Hydroxytetrahydrobiopterin (R07211, EC 1.14.16.1). Catalysed by phenylalanine-4-hydroxylase: PAH.
4a-Hydroxytetrahydrobiopterin <=> Dihydrobiopterin. 4a-Hydroxytetrahydrobiopterin <=> Dihydrobiopterin + H2O (R04734, EC 4.2.1.96). Catalysed by 4a-hydroxytetrahydrobiopterin dehydratase: PCBD2 (122891505), PCBD1 (122900763).
Tetrahydrobiopterin <=> 4a-Hydroxytetrahydrobiopterin. L-Tyrosine + Tetrahydrobiopterin + Oxygen <=> 3,4-Dihydroxy-L-phenylalanine + 4a-Hydroxytetrahydrobiopterin (R07212, EC 1.14.16.2). Catalysed by tyrosine 3-monooxygenase: TH.
Tetrahydrobiopterin <=> 4a-Hydroxytetrahydrobiopterin. L-Tryptophan + Tetrahydrobiopterin + Oxygen <=> 5-Hydroxy-L-tryptophan + 4a-Hydroxytetrahydrobiopterin (R07213, EC 1.14.16.4). Catalysed by tryptophan 5-monooxygenase: TPH2, TPH1.
Tetrahydrobiopterin <=> 6-(1'-Hydroxy-2'-oxopropyl)-tetrahydropterin. Tetrahydrobiopterin + NADP+ <=> 6-(1'-Hydroxy-2'-oxopropyl)-tetrahydropterin + NADPH + H+ (R11764, EC 1.1.1.21). Catalysed by aldehyde reductase: 122905087.
6-(1'-Hydroxy-2'-oxopropyl)-tetrahydropterin <=> 6-Pyruvoyltetrahydropterin. 6-(1'-Hydroxy-2'-oxopropyl)-tetrahydropterin + NADP+ <=> 6-Pyruvoyltetrahydropterin + NADPH + H+ (R11763, EC 1.1.1.153, 1.1.1.213). Catalysed by sepiapterin reductase: SPR; aldo-keto reductase family 1 member C3: AKR1C4.
Tetrahydrobiopterin <=> 7,8-Dihydrobiopterin. Tetrahydrobiopterin + NADP+ <=> 7,8-Dihydrobiopterin + NADPH + H+ (R11765, EC 1.5.1.3). Catalysed by dihydrofolate reductase: DHFR.
Naringenin <=> Naringenin 7-O-beta-D-glucoside. Naringenin 7-O-beta-D-glucoside + H2O <=> Naringenin + beta-D-Glucose (R13081, EC 3.2.1.21). Catalysed by beta-glucosidase: 122890152.
N-Acetylneuraminate <=> N-Acetyl-D-mannosamine. N-Acetylneuraminate <=> N-Acetyl-D-mannosamine + Pyruvate (R01811, EC 4.1.3.3). Catalysed by N-acetylneuraminate lyase: NPL (122918602).
Tyramine <=> 4-Hydroxyphenylacetaldehyde. Tyramine + H2O + Oxygen <=> 4-Hydroxyphenylacetaldehyde + Ammonia + Hydrogen peroxide (R02382, EC 1.4.3.21, 1.4.3.4). Catalysed by monoamine oxidase: 122896959, MAOB; primary-amine oxidase: 122906170, AOC2, 122907592.
Very-long-chain acyl-CoA <=> Very-long-chain trans-2,3-dehydroacyl-CoA. Very-long-chain acyl-CoA + NADP+ <=> Very-long-chain trans-2,3-dehydroacyl-CoA + NADPH + H+ (R10828, EC 1.3.1.93). Catalysed by very-long-chain enoyl-CoA reductase: TECR (122909544).
1,3-Diaminopropane <=> 3-Aminopropanal. 1,3-Diaminopropane + Oxygen + H2O <=> 3-Aminopropanal + Ammonia + Hydrogen peroxide (R03139, EC 1.4.3.21). Catalysed by primary-amine oxidase: 122906170, AOC2, 122907592.
(S)-4-Hydroxymandelonitrile <=> Dhurrin. Dhurrin + H2O <=> (S)-4-Hydroxymandelonitrile + beta-D-Glucose (R10035, EC 3.2.1.21). Catalysed by beta-glucosidase: 122890152.
Sphinganine <=> Sphinganine 1-phosphate. ATP + Sphinganine <=> ADP + Sphinganine 1-phosphate (R02976, EC 2.7.1.91). Catalysed by sphingosine kinase: SPHK1, SPHK2.
Sphinganine 1-phosphate <=> Ethanolamine phosphate. Sphinganine 1-phosphate <=> Ethanolamine phosphate + Hexadecanal (R02464, EC 4.1.2.27). Catalysed by sphinganine-1-phosphate aldolase: SGPL1.
Ethanolamine phosphate <=> Acetaldehyde. Ethanolamine phosphate + H2O <=> Acetaldehyde + Ammonia + Orthophosphate (R00748, EC 4.2.3.2). Catalysed by ethanolamine-phosphate phospho-lyase: ETNPPL (122889275).
Sphinganine <=> Dihydroceramide. Dihydroceramide + H2O <=> Fatty acid + Sphinganine (R06518, EC 3.5.1.23). Catalysed by dihydroceramidase: ACER3 (122912561); acid ceramidase: ASAH1; neutral ceramidase: ASAH2.
Sphinganine <=> Sphinganine 1-phosphate. Sphinganine 1-phosphate + H2O <=> Sphinganine + Orthophosphate (R06520, EC 3.1.3.4). Catalysed by phospholipid phosphatase: PLPP1, PLPP3, PLPP2; sphingosine-1-phosphate phosphatase 1: SGPP1 (122892886); sphingosine-1-phosphate phosphotase 2: SGPP2 (122902353).
Phytosphingosine <=> Phytoceramide. Phytoceramide + H2O <=> Fatty acid + Phytosphingosine (R06528, EC 3.5.1.23). Catalysed by acid ceramidase: ASAH1; neutral ceramidase: ASAH2.
N-Acylsphingosine <=> Ceramide 1-phosphate. ATP + N-Acylsphingosine <=> ADP + Ceramide 1-phosphate (R01495, EC 2.7.1.138). Catalysed by ceramide kinase: CERK (122892349).
N-Acylsphingosine <=> Sphingosine. Acyl-CoA + Sphingosine <=> CoA + N-Acylsphingosine (R01496, EC 2.3.1.291, 2.3.1.297, 2.3.1.298, 2.3.1.299). Catalysed by sphingoid base N-stearoyltransferase: CERS1; sphingoid base N-palmitoyltransferase: CERS5, CERS6; very-long-chain ceramide synthase: CERS2, CERS4; very-long-chain ceramide synthase / ultra-long-chain ceramide synthase: CERS3.
Sphingosine <=> Psychosine. UDP-alpha-D-galactose + Sphingosine <=> UDP + Psychosine (R01928, EC 2.4.1.47). Catalysed by ceramide galactosyltransferase: UGT8.
Sphingosine <=> Sphingosine 1-phosphate. Sphingosine 1-phosphate + H2O <=> Sphingosine + Orthophosphate (R06521, EC 3.1.3.4). Catalysed by phospholipid phosphatase: PLPP1, PLPP3, PLPP2; sphingosine-1-phosphate phosphatase 1: SGPP1; sphingosine-1-phosphate phosphotase 2: SGPP2.
Sphingosine <=> Psychosine. Psychosine + H2O <=> D-Galactose + Sphingosine (R13179, EC 3.2.1.46). Catalysed by galactosylceramidase: GALC (122894233).
N-Acylsphingosine <=> Glucosylceramide. Glucosylceramide + H2O <=> D-Glucose + N-Acylsphingosine (R01498, EC 3.2.1.45). Catalysed by glucosylceramidase: GBA1 (122918257); non-lysosomal glucosylceramidase: GBA2 (122917478).
N-Acylsphingosine <=> Sphingomyelin. Sphingomyelin + H2O <=> N-Acylsphingosine + Choline phosphate (R02541, EC 3.1.4.12). Catalysed by sphingomyelin phosphodiesterase: SMPD1 (122912672); sphingomyelin phosphodiesterase 2: SMPD2 (122903822); sphingomyelin phosphodiesterase 3: SMPD3 (122911309); sphingomyelin phosphodiesterase 4: SMPD4 (122903181); ectonucleotide pyrophosphatase/phosphodiesterase family member 7: 122896074, ENPP7 (122907292).
N-Acylsphingosine <=> Galactosylceramide. Galactosylceramide + H2O <=> D-Galactose + N-Acylsphingosine (R03617, EC 3.2.1.46). Catalysed by galactosylceramidase: GALC.
Galactosylceramide <=> GM4. Galactosylceramide + N-Acetylneuraminate <=> GM4 + H2O (R04018, EC 3.2.1.18). Catalysed by sialidase-1: NEU1 (122911496); sialidase-2/3/4: NEU4 (122901803), NEU2 (122902428), NEU3 (122912579).
Galactosylceramide <=> Sulfatide. Sulfatide + H2O <=> Galactosylceramide + Sulfate (R04856, EC 3.1.6.8). Catalysed by arylsulfatase A: ARSA (122891713).
N-Acylsphingosine <=> Ceramide 1-phosphate. Ceramide 1-phosphate + H2O <=> N-Acylsphingosine + Orthophosphate (R06522, EC 3.1.3.4). Catalysed by phospholipid phosphatase: PLPP1, PLPP3, PLPP2; sphingosine-1-phosphate phosphatase 1: SGPP1; sphingosine-1-phosphate phosphotase 2: SGPP2.
N-Acylsphingosine <=> Sphingomyelin. N-Acylsphingosine + Phosphatidylcholine <=> Sphingomyelin + 1,2-Diacyl-sn-glycerol (R08969, EC 2.7.8.27). Catalysed by sphingomyelin synthase / ceramide phosphoethanolamine synthase / phosphatidylethanolamine phospholipase C: SGMS2 (122889285), SGMS1 (122900673).
S-(Hydroxymethyl)glutathione <=> S-Formylglutathione. S-(Hydroxymethyl)glutathione + NAD+ <=> S-Formylglutathione + NADH + H+ (R06983, EC 1.1.1.284). Catalysed by S-(hydroxymethyl)glutathione dehydrogenase / alcohol dehydrogenase: 122889357.
S-Formylglutathione <=> Formate. S-Formylglutathione + H2O <=> Formate + Glutathione (R00527, EC 3.1.2.12). Catalysed by S-formylglutathione hydrolase: ESD (122907090), 122916707.
(GlcNAc)2 (Man)5 (Asn)1 <=> (GlcNAc)3 (Man)5 (Asn)1. UDP-N-acetyl-D-glucosamine + G00012 <=> UDP + G00013 (R05983, EC 2.4.1.101). Catalysed by alpha-1,3-mannosyl-glycoprotein beta-1,2-N-acetylglucosaminyltransferase: MGAT1 (122915291).
(GalNAc)2 (GlcA)1 (S)2 <=> DWA-2. G12336 + H2O <=> DWA-2 + N-Acetylgalactosamine 4-sulfate (R07825, EC 3.2.1.35). Catalysed by hyaluronoglucosaminidase: 122904111, SPAM1, 122905438, HYAL2, HYAL1, HYAL3.
Molybdoenzyme molybdenum cofactor <=> Thio-molybdenum cofactor. Molybdoenzyme molybdenum cofactor + L-Cysteine + Reduced acceptor + H+ <=> Thio-molybdenum cofactor + L-Alanine + H2O + Acceptor (R11583, EC 2.8.1.9). Catalysed by molybdenum cofactor sulfurtransferase: MOCOS (122903576).
Dopamine <=> 3,4-Dihydroxyphenylacetaldehyde. Dopamine + H2O + Oxygen <=> 3,4-Dihydroxyphenylacetaldehyde + Ammonia + Hydrogen peroxide (R04300, EC 1.4.3.21, 1.4.3.4). Catalysed by monoamine oxidase: 122896959, MAOB; primary-amine oxidase: 122906170, AOC2, 122907592.
Dopamine <=> 3-Methoxytyramine. S-Adenosyl-L-methionine + Dopamine <=> S-Adenosyl-L-homocysteine + 3-Methoxytyramine (R04301, EC 2.1.1.6). Catalysed by catechol O-methyltransferase: COMT (122903158), TOMT (122912626).
3-Methoxytyramine <=> 3-Methoxy-4-hydroxyphenylacetaldehyde. 3-Methoxytyramine + H2O + Oxygen <=> 3-Methoxy-4-hydroxyphenylacetaldehyde + Hydrogen peroxide + Ammonia (R04890, EC 1.4.3.4). Catalysed by monoamine oxidase: 122896959, MAOB.
3-Methoxy-4-hydroxyphenylacetaldehyde <=> Homovanillate. 3-Methoxy-4-hydroxyphenylacetaldehyde + NAD+ + H2O <=> Homovanillate + NADH + H+ (R04888, EC 1.2.1.5). Catalysed by aldehyde dehydrogenase (NAD(P)+): ALDH3A1, 122913198, 122914572.
Homovanillate <=> 3,4-Dihydroxyphenylacetate. S-Adenosyl-L-methionine + 3,4-Dihydroxyphenylacetate <=> S-Adenosyl-L-homocysteine + Homovanillate (R03304, EC 2.1.1.6). Catalysed by catechol O-methyltransferase: COMT, TOMT.
3-Methoxy-4-hydroxyphenylacetaldehyde <=> Homovanillate. 3-Methoxy-4-hydroxyphenylacetaldehyde + NADP+ + H2O <=> Homovanillate + NADPH + H+ (R04889, EC 1.2.1.5). Catalysed by aldehyde dehydrogenase (NAD(P)+): ALDH3A1, 122913198, 122914572.
gamma-L-Glutamyl-L-cysteine <=> 5-Oxoproline + L-Cysteine (R02743, EC 4.3.2.9). Catalysed by gamma-glutamylcyclotransferase: GGCT (122904955).
5-Oxoproline <=> L-Glutamate. ATP + 5-Oxoproline + 2 H2O <=> ADP + Orthophosphate + L-Glutamate (R00251, EC 3.5.2.9). Catalysed by 5-oxoprolinase (ATP-hydrolysing): OPLAH (122904233).
Propanoate <=> Propanoyl-CoA. ATP + Propanoate + CoA <=> AMP + Diphosphate + Propanoyl-CoA (R00925, EC 6.2.1.1, 6.2.1.17). Catalysed by acetyl-CoA synthetase: ACSS2, ACSS1; propionyl-CoA synthetase: ACSS3 (122892580).
D-Tagatose 6-phosphate <=> D-Tagatose 1,6-bisphosphate. D-Tagatose 6-phosphate + ATP <=> D-Tagatose 1,6-bisphosphate + ADP (R03236, EC 2.7.1.11). Catalysed by 6-phosphofructokinase 1: PFKM, PFKP, PFKL.
D-Tagatose 6-phosphate <=> D-Tagatose 1,6-bisphosphate. CTP + D-Tagatose 6-phosphate <=> CDP + D-Tagatose 1,6-bisphosphate (R03237, EC 2.7.1.11). Catalysed by 6-phosphofructokinase 1: PFKM, PFKP, PFKL.
D-Tagatose 6-phosphate <=> D-Tagatose 1,6-bisphosphate. UTP + D-Tagatose 6-phosphate <=> UDP + D-Tagatose 1,6-bisphosphate (R03238, EC 2.7.1.11). Catalysed by 6-phosphofructokinase 1: PFKM, PFKP, PFKL.
D-Tagatose 6-phosphate <=> D-Tagatose 1,6-bisphosphate. ITP + D-Tagatose 6-phosphate <=> IDP + D-Tagatose 1,6-bisphosphate (R03239, EC 2.7.1.11). Catalysed by 6-phosphofructokinase 1: PFKM, PFKP, PFKL.
D-myo-Inositol 1,4,5-trisphosphate <=> 1D-myo-Inositol 1,4-bisphosphate. D-myo-Inositol 1,4,5-trisphosphate + H2O <=> 1D-myo-Inositol 1,4-bisphosphate + Orthophosphate (R03394, EC 3.1.3.56). Catalysed by inositol polyphosphate 5-phosphatase INPP5A: INPP5A; inositol polyphosphate 5-phosphatase INPP5J/K: INPP5J, INPP5K.
1D-myo-Inositol 1,4-bisphosphate <=> myo-Inositol 4-phosphate. 1D-myo-Inositol 1,4-bisphosphate + H2O <=> myo-Inositol 4-phosphate + Orthophosphate (R03393, EC 3.1.3.57). Catalysed by inositol polyphosphate 1-phosphatase: INPP1.
myo-Inositol 4-phosphate <=> myo-Inositol. myo-Inositol 4-phosphate + H2O <=> myo-Inositol + Orthophosphate (R01186, EC 3.1.3.25). Catalysed by myo-inositol-1(or 4)-monophosphatase: IMPA2, IMPA1.
D-myo-Inositol 1,4,5-trisphosphate <=> 1D-myo-Inositol 1,3,4,5-tetrakisphosphate. 1D-myo-Inositol 1,3,4,5-tetrakisphosphate + H2O <=> D-myo-Inositol 1,4,5-trisphosphate + Orthophosphate (R03434, EC 3.1.3.62). Catalysed by multiple inositol-polyphosphate phosphatase / 2,3-bisphosphoglycerate 3-phosphatase: MINPP1.
1D-myo-Inositol 1,3,4,5-tetrakisphosphate <=> 1D-myo-Inositol 1,3,4-trisphosphate. ATP + 1D-myo-Inositol 1,3,4-trisphosphate <=> ADP + 1D-myo-Inositol 1,3,4,5-tetrakisphosphate (R03428, EC 2.7.1.159). Catalysed by inositol-1,3,4-trisphosphate 5/6-kinase / inositol-tetrakisphosphate 1-kinase: ITPK1.
D-myo-Inositol 1,4,5-trisphosphate <=> 1D-myo-Inositol 1,4,5,6-tetrakisphosphate. ATP + D-myo-Inositol 1,4,5-trisphosphate <=> ADP + 1D-myo-Inositol 1,4,5,6-tetrakisphosphate (R05800, EC 2.7.1.151). Catalysed by inositol-polyphosphate multikinase: IPMK.
1D-myo-Inositol 1,4,5,6-tetrakisphosphate <=> 1D-myo-Inositol 1,3,4,5,6-pentakisphosphate. ATP + 1D-myo-Inositol 1,4,5,6-tetrakisphosphate <=> ADP + 1D-myo-Inositol 1,3,4,5,6-pentakisphosphate (R05801, EC 2.7.1.151). Catalysed by inositol-polyphosphate multikinase: IPMK.
Putrescine <=> 4-Aminobutyraldehyde. Putrescine + Oxygen + H2O <=> 4-Aminobutyraldehyde + Ammonia + Hydrogen peroxide (R01151, EC 1.4.3.22). Catalysed by diamine oxidase: AOC1.
4-Aminobutyraldehyde <=> 4-Aminobutanoate. 4-Aminobutyraldehyde + NADP+ + H2O <=> 4-Aminobutanoate + NADPH + H+ (R01986, EC 1.2.1.3). Catalysed by aldehyde dehydrogenase (NAD+): ALDH2, ALDH3A2, ALDH16A1, ALDH1B1; aldehyde dehydrogenase family 9 member A1: ALDH9A1; aldehyde dehydrogenase family 7 member A1: ALDH7A1.
4-Aminobutyraldehyde <=> 4-Aminobutanoate. 4-Aminobutyraldehyde + NAD+ + H2O <=> 4-Aminobutanoate + NADH + H+ (R02549, EC 1.2.1.3). Catalysed by aldehyde dehydrogenase (NAD+): ALDH2, ALDH3A2, ALDH16A1, ALDH1B1; aldehyde dehydrogenase family 9 member A1: ALDH9A1; aldehyde dehydrogenase family 7 member A1: ALDH7A1.
N-Methylputrescine <=> 1-Methylpyrrolinium. N-Methylputrescine + Oxygen + H+ <=> 1-Methylpyrrolinium + Hydrogen peroxide + Ammonia (R04027, EC 1.4.3.21). Catalysed by primary-amine oxidase: 122906170, AOC2, 122907592.
Putrescine <=> N-Acetylputrescine. Acetyl-CoA + Putrescine <=> CoA + N-Acetylputrescine (R01154, EC 2.3.1.57). Catalysed by diamine N-acetyltransferase: 122893145, SAT1 (122897070), SAT2 (122907769).
Spermidine <=> Spermine. S-Adenosylmethioninamine + Spermidine <=> 5'-Methylthioadenosine + Spermine (R02869, EC 2.5.1.22). Catalysed by spermine synthase: SMS (122896341).
5-Hydroxy-L-tryptophan <=> 5-Hydroxy-N-formylkynurenine. 5-Hydroxy-L-tryptophan + Oxygen <=> 5-Hydroxy-N-formylkynurenine (R02702, EC 1.13.11.52). Catalysed by indoleamine 2,3-dioxygenase: IDO2, IDO1.
5-Hydroxy-N-formylkynurenine <=> 5-Hydroxykynurenine. 5-Hydroxy-N-formylkynurenine + H2O <=> 5-Hydroxykynurenine + Formate (R04911, EC 3.5.1.9). Catalysed by arylformamidase: AFMID.
L-Noradrenaline <=> 3,4-Dihydroxymandelaldehyde. L-Noradrenaline + H2O + Oxygen <=> 3,4-Dihydroxymandelaldehyde + Ammonia + Hydrogen peroxide (R02532, EC 1.4.3.4). Catalysed by monoamine oxidase: 122896959, MAOB.
3,4-Dihydroxymandelaldehyde <=> L-Adrenaline. L-Adrenaline + H2O + Oxygen <=> 3,4-Dihydroxymandelaldehyde + Methylamine + Hydrogen peroxide (R02919, EC 1.4.3.4). Catalysed by monoamine oxidase: 122896959, MAOB.
L-Adrenaline <=> L-Metanephrine. S-Adenosyl-L-methionine + L-Adrenaline <=> S-Adenosyl-L-homocysteine + L-Metanephrine (R02920, EC 2.1.1.6). Catalysed by catechol O-methyltransferase: COMT, TOMT.
L-Metanephrine <=> 3-Methoxy-4-hydroxyphenylglycolaldehyde. L-Metanephrine + H2O + Oxygen <=> 3-Methoxy-4-hydroxyphenylglycolaldehyde + Hydrogen peroxide + Methylamine (R04894, EC 1.4.3.4). Catalysed by monoamine oxidase: 122896959, MAOB.
3-Methoxy-4-hydroxyphenylglycolaldehyde <=> 3-Methoxy-4-hydroxymandelate. 3-Methoxy-4-hydroxyphenylglycolaldehyde + NAD+ + H2O <=> 3-Methoxy-4-hydroxymandelate + NADH + H+ (R04891, EC 1.2.1.5). Catalysed by aldehyde dehydrogenase (NAD(P)+): ALDH3A1, 122913198, 122914572.
3-Methoxy-4-hydroxyphenylglycolaldehyde <=> 3-Methoxy-4-hydroxymandelate. 3-Methoxy-4-hydroxyphenylglycolaldehyde + NADP+ + H2O <=> 3-Methoxy-4-hydroxymandelate + NADPH + H+ (R04892, EC 1.2.1.5). Catalysed by aldehyde dehydrogenase (NAD(P)+): ALDH3A1, 122913198, 122914572.
3,4-Dihydroxymandelaldehyde <=> 3,4-Dihydroxyphenylethyleneglycol. 3,4-Dihydroxyphenylethyleneglycol + NAD+ <=> 3,4-Dihydroxymandelaldehyde + NADH + H+ (R04880, EC 1.1.1.1). Catalysed by S-(hydroxymethyl)glutathione dehydrogenase / alcohol dehydrogenase: 122889357; alcohol dehydrogenase 1/7: 122890452; alcohol dehydrogenase 6: 122890457; alcohol dehydrogenase 4: ADH4.
3,4-Dihydroxyphenylethyleneglycol <=> 3-Methoxy-4-hydroxyphenylethyleneglycol. S-Adenosyl-L-methionine + 3,4-Dihydroxyphenylethyleneglycol <=> S-Adenosyl-L-homocysteine + 3-Methoxy-4-hydroxyphenylethyleneglycol (R04881, EC 2.1.1.6). Catalysed by catechol O-methyltransferase: COMT, TOMT.

Name of this pathway: Metabolic pathways - Neogale vison (American mink)
KEGG pathway nvs01100
